CS_bin_15_pep (JianfengLiu1/Biohydrogen_GEMs_iMeta): Transport, extracellular
Organism: an organism or community that the file does not name
16 reactions and 7 genes.
The model file names no subsystems; reactions are grouped by the subsystem or pathway that their identifiers have in BiGG, VMH, KEGG or MetaCyc, so a group may be only a fragment of its pathway.

1. Acetaldehyde reversible transport (ACALDt)
   Acetaldehyde [extracellular space] <=> Acetaldehyde [cytosol]
   Genes: none (spontaneous)

2. Transport of N-Acetyl-L-Glutamate, Diffusion (ACGLUtd)
   N-Acetyl-L-glutamate [cytosol] <=> N-Acetyl-L-glutamate [extracellular space]

3. Benzoate transport (diffusion) (BZt)
   Benzoate [extracellular space] <=> Benzoate [cytosol]
   Genes: none (spontaneous)

4. CO2 transporter via diffusion (CO2t)
   CO2 [extracellular space] <=> CO2 [cytosol]
   Genes: none (spontaneous)

5. Iron  II  transport (FE2t)
   Fe2+ [extracellular space] => Fe2+ [cytosol]
   Genes: CS_bin_15_GM000378 or CS_bin_15_GM001879

6. D-glucose transport in via proton symport (GLCt2)
   D-Glucose [extracellular space] + H+ [extracellular space] => D-Glucose [cytosol] + H+ [cytosol]
   Genes: CS_bin_15_GM001818

7. Guanine transport (GUAt)
   Guanine [extracellular space] <=> Guanine [cytosol]
   Genes: CS_bin_15_GM001791

8. H2O transport via diffusion (H2Ot)
   H2O [extracellular space] <=> H2O [cytosol]
   Genes: none (spontaneous)

9. Potassium reversible transport  via proton symport (Kt2r)
   H+ [extracellular space] + Potassium [extracellular space] => H+ [cytosol] + Potassium [cytosol]
   Genes: CS_bin_15_GM000066

10. Sodium transport (uniport) (NAt)
   Sodium [extracellular space] => Sodium [cytosol]
   Genes: CS_bin_15_GM000052

11. Phenylacetaldehyde transport  extracellular (PACALDt)
   Phenylacetaldehyde [cytosol] <=> Phenylacetaldehyde [extracellular space]

12. Putrescine/ornithine antiporter (PTRCORNt7)
   Ornithine [cytosol] + Putrescine [extracellular space] <=> Ornithine [extracellular space] + Putrescine [cytosol]
   Genes: CS_bin_15_GM000794

13. Spermidine transport in via proton antiport (SPMDt3i)
   H+ [extracellular space] + Spermidine [cytosol] => H+ [cytosol] + Spermidine [extracellular space]

14. Thiamine transport in via proton symport (THMt2)
   H+ [extracellular space] + Thiamin [extracellular space] => H+ [cytosol] + Thiamin [cytosol]

15. Thymine reversible transport via facilated diffusion (THYMt)
   Thymine [extracellular space] <=> Thymine [cytosol]
   Genes: CS_bin_15_GM001791

16. Uracil transport via facilated diffusion (URAt)
   Uracil [extracellular space] <=> Uracil [cytosol]
   Genes: CS_bin_15_GM001791